AGORA2 Escherichia coli P0298942 15: Pentose phosphate pathway
Organism: Escherichia coli P0298942 15
26 reactions and 21 genes.

- 5-Dehydro-D-gluconate + H+ + NADPH <=> D-gluconate + NADP+ in the cytosol. 5-dehydro-D-gluconate reductase (EC 1.1.1.69), no gene assigned.
- ATP + D-gluconate => 6-Phospho-D-gluconate + ADP + H+ in the cytosol. gluconokinase (EC 2.7.1.12), encoded by ECP029894215_RS20615.
- 6-Phospho-D-gluconate => 2-Dehydro-3-deoxy-D-gluconate 6-phosphate + H2O in the cytosol. 6-phosphogluconate dehydratase (EC 4.2.1.12), encoded by 1116151.3.2375_2.peg.
- 2-Dehydro-3-deoxy-D-gluconate 6-phosphate => Glyceraldehyde 3-phosphate + Pyruvate in the cytosol. 2-dehydro-3-deoxy-phosphogluconate aldolase (EC 4.1.2.14), no gene assigned.
- 2-deoxy-D-ribose 5-phosphate(2-) <=> Acetaldehyde + Glyceraldehyde 3-phosphate in the cytosol. 2-Deoxy-D-ribose-5-phosphate acetaldehyde-lyase (EC 4.1.2.4), encoded by ECP029894215_RS26075.
- Glyceraldehyde 3-phosphate + Sedoheptulose 7-phosphate <=> D-Erythrose 4-phosphate + D-Fructose 6-phosphate in the cytosol. Transaldolase (EC 2.2.1.2), encoded by 1116151.3.1237_41.peg or 1116151.3.2997_41.peg or 1116151.3.360_41.peg.
- Sedoheptulose 1,7-bisphosphate <=> Dihydroxyacetone phosphate + D-Erythrose 4-phosphate in the cytosol. Sedoheptulose 1,7-bisphosphate D-glyceraldehyde-3-phosphate-lyase (EC 4.1.2.13), encoded by ECP029894215_RS17595 or ECP029894215_RS13515.
- D-Erythrose 4-phosphate + D-xylulose 5-phosphate(2-) <=> D-Fructose 6-phosphate + Glyceraldehyde 3-phosphate in the cytosol. Transketolase (EC 2.2.1.1), encoded by 1116151.3.2998_42.peg or 1116151.3.3480_42.peg.
- alpha-D-Ribose 5-phosphate + D-xylulose 5-phosphate(2-) <=> Glyceraldehyde 3-phosphate + Sedoheptulose 7-phosphate in the cytosol. Transketolase (EC 2.2.1.1), encoded by 1116151.3.2998_42.peg or 1116151.3.3480_42.peg.
- ATP + Sedoheptulose 7-phosphate => ADP + H+ + Sedoheptulose 1,7-bisphosphate in the cytosol. ATPSedoheptulose 7-phosphate 1-phosphotransferase (EC 2.7.1.11), encoded by ECP029894215_RS23095.
- 6-Phospho-D-gluconate + NADP+ => CO2 + NADPH + D-ribulose 5-phosphate(2-) in the cytosol. Phosphogluconate Dehydrogenase (EC 1.1.1.351, 1.1.1.44), encoded by 1116151.3.2584_18.peg.
- D-ribulose 5-phosphate(2-) <=> D-xylulose 5-phosphate(2-) in the cytosol. Ribulose 5-Phosphate 3-Epimerase (EC 5.1.3.1), encoded by ECP029894215_RS20350.
- alpha-D-Ribose 5-phosphate <=> D-ribulose 5-phosphate(2-) in the cytosol. Ribose-5-Phosphate Isomerase (EC 5.3.1.6), no gene assigned.
- ATP + 2-deoxy-D-ribose => 2-deoxy-D-ribose 5-phosphate(2-) + ADP + H+ in the cytosol. Deoxyribokinase (EC 2.7.1.15), encoded by ECP029894215_RS22205.
- 2-Deoxy-D-ribose 1-phosphate <=> 2-deoxy-D-ribose 5-phosphate(2-) in the cytosol. 2-Deoxy-D-Ribose 1-Phosphate 1, 5-Phosphomutase Ec:5.4.2.7, encoded by ECP029894215_RS26085.
- beta-D-glucose 6-phosphate + NADP+ <=> 6-phospho-D-glucono-1,5-lactone + H+ + NADPH in the cytosol. beta-D-Glucose-6-phosphateNADP+ 1-oxoreductase (EC 1.1.1.49), encoded by 1116151.3.2376_46.peg.
- 6-phospho-D-glucono-1,5-lactone + H2O => 6-Phospho-D-gluconate + H+ in the cytosol. 6-Phosphogluconolactonase (EC 3.1.1.31), encoded by 1116151.3.1141_32.peg.
- D-Glucose 6-phosphate + NADP+ => 6-phospho-D-glucono-1,5-lactone + H+ + NADPH in the cytosol. glucose 6-phosphate dehydrogenase, encoded by 1116151.3.2376_46.peg.
- D-glucose [periplasm] + H2O [periplasm] + Ubiquinone-8 [cytosol] => D-gluconate [periplasm] + H+ [periplasm] + Ubiquinol-8 [cytosol]. Glucose dehydrogenase (ubiquinone-8 as acceptor), periplasmatic, no gene assigned.
- 5-Dehydro-D-gluconate + H+ + NADH <=> L-Idonate + NAD+ in the cytosol. L-idonate 5-dehydrogenase (EC 1.1.1.264), no gene assigned.
- alpha-D-Ribose 1-phosphate <=> alpha-D-Ribose 5-phosphate in the cytosol. Phosphopentomutase (EC 5.4.2.-, 5.4.2.2, 5.4.2.7), encoded by ECP029894215_RS26085.
- ATP + alpha-D-Ribose 5-phosphate <=> AMP + H+ + 5-Phospho-alpha-D-ribose 1-diphosphate in the cytosol. Phosphoribosylpyrophosphate Synthetase (EC 2.7.6.1), encoded by ECP029894215_RS08570.
- ATP + D-ribose => ADP + H+ + alpha-D-Ribose 5-phosphate in the cytosol. Ribokinase (EC 2.7.1.15), encoded by ECP029894215_RS22205.
- ATP + D-ribulose => ADP + H+ + D-ribulose 5-phosphate(2-) in the cytosol. D-Ribulokinase (EC 2.7.1.47), encoded by ECP029894215_RS02095 or ECP029894215_RS16960.
- ATP + L-Ribulose => ADP + H+ + L-Ribulose 5-phosphate in the cytosol. L-ribulokinase (L-ribulose) (EC 2.7.1.16), encoded by ECP029894215_RS02095.
- ATP + D-xylulose => ADP + H+ + D-xylulose 5-phosphate(2-) in the cytosol. Xylulokinase (EC 2.7.1.17), encoded by ECP029894215_RS21145.